1752-0509-4-140-s5 (pvilaca/metabolicmodels): Fatty acid activation
Organism: Mus musculus
37 reactions and 8 genes.

1. FACOAL140i
   ATP C10H12N5O13P3 + CoA + Tetradecanoate (n-C14:0) => AMP C10H12N5O7P + Diphosphate + Tetradecanoyl-CoA (n-C14:0CoA)  (cytosol)
   Genes: Acsl3

2. Fatty-acid--CoA ligase (FACOAL150)
   ATP C10H12N5O13P3 + CoA + Pentadecanoate C150 C15H29O2 <=> AMP C10H12N5O7P + Diphosphate + Pentadecanoyl Coenzyme A  (cytosol)
   Genes: or (Acsl4) or (Acsl1) or (Acsl3) or (Acsl3) or

3. FACOAL160i
   ATP C10H12N5O13P3 + CoA + Hexadecanoate (n-C16:0) => AMP C10H12N5O7P + Palmitoyl-CoA (n-C16:0CoA) + Diphosphate  (cytosol)
   Genes: (Acsl3) or or (Acsl5) or or (Acsl1) or (Acsl3)

4. Fatty acid  CoA ligase  hexadecenoate (FACOAL161)
   ATP C10H12N5O13P3 + CoA + Hexadecenoate (n-C16:1) <=> AMP C10H12N5O7P + Hexadecenoyl-CoA (n-C16:1CoA) + Diphosphate  (cytosol)
   Genes: Acsl1

5. Fatty-acid--CoA ligase (FACOAL170)
   ATP C10H12N5O13P3 + CoA + Heptadecanoate C170 C17H33O2 <=> AMP C10H12N5O7P + Heptadecanoyl coa + Diphosphate  (cytosol)
   Genes: or (Acsl4) or (Acsl1) or (Acsl3) or (Acsl3) or

6. FACOAL180i
   ATP C10H12N5O13P3 + CoA + Octadecanoate (n-C18:0) => AMP C10H12N5O7P + Diphosphate + Stearoyl-CoA (n-C18:0CoA)  (cytosol)
   Genes: or (Acsl3) or (Acsl5) or (Acsl3) or (Acsl1) or

7. Fatty-acid--CoA ligase (FACOAL1812)
   ATP C10H12N5O13P3 + CoA + Vaccenic acid <=> AMP C10H12N5O7P + Diphosphate + Vaccenyl coenzyme A  (cytosol)
   Genes: Acsl1

8. Fatty-acid--CoA ligase (FACOAL1813)
   ATP C10H12N5O13P3 + CoA + Elaidic acid <=> AMP C10H12N5O7P + Trans-Octadec-2-enoyl-CoA + Diphosphate  (cytosol)
   Genes: Acsl1

9. FACOAL181i
   ATP C10H12N5O13P3 + CoA + Octadecenoate (n-C18:1) => AMP C10H12N5O7P + Octadecenoyl-CoA (n-C18:1CoA) + Diphosphate  (cytosol)
   Genes: (Acsl1) or (Acsl3) or (Acsl3)

10. Linoleic acid:CoA ligase (AMP-forming) (FACOAL1821), EC 6.2.1.3
   ATP C10H12N5O13P3 + CoA + Linoleic acid (all cis C18:2) n-6 <=> AMP C10H12N5O7P + Linoleic coenzyme A + Diphosphate  (cytosol)
   Genes: Acsl1

11. Fatty-acid--CoA ligase (FACOAL1822)
   ATP C10H12N5O13P3 + CoA + Linoelaidic acid (all trans C18:2) <=> AMP C10H12N5O7P + Linoelaidyl coenzyme A + Diphosphate  (cytosol)
   Genes: Acsl1

12. Gamma-Linolenic acid:CoA ligase (AMP-forming) (FACOAL1831)
   ATP C10H12N5O13P3 + CoA + Gamma-linolenic acid <=> AMP C10H12N5O7P + Gamma-linolenoyl-CoA + Diphosphate  (cytosol)
   Genes: Acsl1

13. Alpha-Linolenic acid:CoA ligase (AMP-forming) (FACOAL1832), EC 6.2.1.3
   ATP C10H12N5O13P3 + CoA + Alpha-Linolenic acid, C18:3, n-3 <=> AMP C10H12N5O7P + Alpha-Linolenoyl-CoA + Diphosphate  (cytosol)
   Genes: Acsl1

14. Fatty-acid--CoA ligase (FACOAL184)
   ATP C10H12N5O13P3 + CoA + Stearidonic acid C18:4, n-3 <=> AMP C10H12N5O7P + Diphosphate + Stearidonyl coenzyme A  (cytosol)
   Genes: Acsl1

15. Fatty-acid--CoA ligase (FACOAL191)
   ATP C10H12N5O13P3 + CoA + Pristanic acid => AMP C10H12N5O7P + Diphosphate + Pristanoyl-CoA; 2,6,10,14-tetramethylpentadecanoyl-CoA  (cytosol)
   Genes: Slc27a2

16. Fatty-acid--CoA ligase (FACOAL200)
   Arachidic acid + ATP C10H12N5O13P3 + CoA <=> AMP C10H12N5O7P + Arachidyl coenzyme A + Diphosphate  (cytosol)
   Genes: Acsl1

17. Fatty-acid--CoA ligase (FACOAL203)
   ATP C10H12N5O13P3 + CoA + Dihomo-gamma-linolenic acid (n-6) <=> AMP C10H12N5O7P + Dihomo-gamma-linolenyl coenzyme A + Diphosphate  (cytosol)
   Genes: Acsl1

18. Fatty-acid--CoA ligase (FACOAL204), EC 6.2.1.15
   Arachidonic acid + ATP C10H12N5O13P3 + CoA <=> AMP C10H12N5O7P + C20:4-CoA + Diphosphate  (cytosol)
   Genes: Acsl1

19. Fatty-acid--CoA ligase (FACOAL2042)
   ATP C10H12N5O13P3 + CoA + Eicosatetranoic acid <=> AMP C10H12N5O7P + Eicosatetranoyl coenzyme A + Diphosphate  (cytosol)
   Genes: Acsl1

20. FACOAL204i
   Arachidonic acid + ATP C10H12N5O13P3 + CoA => AMP C10H12N5O7P + C20:4-CoA + Diphosphate  (cytosol)
   Genes: or (Acsl3) or (Acsl3) or (Acsl1) or or (Acsl4) or (Acsl4)

21. Fatty-acid--CoA ligase (FACOAL205)
   ATP C10H12N5O13P3 + CoA + Timnodonic acid C20:5, n-3 <=> AMP C10H12N5O7P + Diphosphate + Timnodonyl coenzyme A  (cytosol)
   Genes: Acsl1

22. Fatty-acid--CoA ligase (FACOAL206), EC 6.2.1.24
   ATP C10H12N5O13P3 + CoA + Phytanic acid <=> AMP C10H12N5O7P + Phytanoyl-CoA(4-) + Diphosphate  (cytosol)
   Genes: Slc27a2

23. Fatty-acid--CoA ligase (FACOAL224)
   Adrenic acid + ATP C10H12N5O13P3 + CoA <=> Adrenyl coenzyme A + AMP C10H12N5O7P + Diphosphate  (cytosol)
   Genes: Acsl1

24. Fatty-acid--CoA ligase (FACOAL2251)
   ATP C10H12N5O13P3 + CoA + Docosa-4,7,10,13,16-pentaenoic acid (n-6) <=> AMP C10H12N5O7P + Docosa-4,7,10,13,16-pentaenoyl coenzyme A + Diphosphate  (cytosol)
   Genes: Acsl1

25. Fatty-acid--CoA ligase (FACOAL2252)
   ATP C10H12N5O13P3 + Clupanodonic acid + CoA <=> AMP C10H12N5O7P + Clupanodonyl CoA + Diphosphate  (cytosol)
   Genes: Acsl1

26. Fatty-acid--CoA ligase (FACOAL226)
   ATP C10H12N5O13P3 + CoA + Cervonic acid, C22:6 n-3 <=> AMP C10H12N5O7P + Cervonyl coenzyme A + Diphosphate  (cytosol)
   Genes: Acsl1

27. FACOAL226i
   ATP C10H12N5O13P3 + CoA + Cervonic acid, C22:6 n-3 => AMP C10H12N5O7P + Cervonyl coenzyme A + Diphosphate  (cytosol)

28. Fatty-acid--CoA ligase (FACOAL240)
   ATP C10H12N5O13P3 + CoA + Lignoceric acid <=> AMP C10H12N5O7P + Lignocericyl coenzyme A + Diphosphate  (cytosol)
   Genes: Acsl1

29. Fatty-acid--CoA ligase (FACOAL241)
   ATP C10H12N5O13P3 + CoA + Nervonic acid <=> AMP C10H12N5O7P + Nervonyl coenzyme A + Diphosphate  (cytosol)
   Genes: Acsl1

30. Fatty-acid--CoA ligase (FACOAL244_1)
   ATP C10H12N5O13P3 + CoA + Tetracosatetraenoic acid n-6 <=> AMP C10H12N5O7P + Diphosphate + Tetracosatetraenoyl coenzyme A  (cytosol)
   Genes: Acsl1

31. Fatty-acid--CoA ligase (FACOAL245_1)
   ATP C10H12N5O13P3 + CoA + Tetracosapentaenoic acid, n-6 <=> AMP C10H12N5O7P + Diphosphate + Tetracosapentaenoyl coenzyme A, n-6  (cytosol)
   Genes: Acsl1

32. Fatty-acid--CoA ligase (FACOAL245_2)
   ATP C10H12N5O13P3 + CoA + Tetracosapentaenoic acid, n-3 <=> AMP C10H12N5O7P + Diphosphate + Tetracosapentaenoyl coenzyme A, n-3  (cytosol)
   Genes: Acsl1

33. Fatty-acid--CoA ligase (FACOAL246_1)
   ATP C10H12N5O13P3 + CoA + Tetracosahexaenoic acid, n-3 <=> AMP C10H12N5O7P + Diphosphate + Tetracosahexaenoyl coenzyme A  (cytosol)
   Genes: Acsl1

34. Fatty-acid--CoA ligase (n-C26:0) (FACOAL260)
   ATP C10H12N5O13P3 + CoA + Hexacosanoate n C260 C26H51O2 <=> AMP C10H12N5O7P + Hexacosanoyl CoA n C260CoA C47H82N7O17P3S + Diphosphate  (cytosol)
   Genes: Acsl1

35. Fatty-acid--CoA ligase (butanoate), mitochondrial (FACOAL40im), EC 6.2.1.2
   ATP C10H12N5O13P3 + Butyrate (n-C4:0) + CoA => AMP C10H12N5O7P + Butanoyl-CoA + Diphosphate  (mitochondrion)
   Genes: Acsm1

36. FACOAL80i
   ATP C10H12N5O13P3 + CoA + Octanoate (n-C8:0) => AMP C10H12N5O7P + Octanoyl-CoA (n-C8:0CoA) + Diphosphate  (cytosol)
   Genes: (Acsl3) or (Acsl3)

37. Beta oxidation  fatty acid (FAOXC161802m)
   4 CoA + 3 FAD + 4 H2O + Trans-Hexadec-2-enoyl-CoA + 4 NAD+ => 4 Acetyl-CoA + 3 FADH2 + 4 H+ + 4 NADH + Octanoyl-CoA (n-C8:0CoA)  (mitochondrion)
   Genes: (Acadm) or (Acads)